purine nucleobases degradation II (anaerobic) in an organism or community that the file does not name
Subsystem of SRR22360832_bin.28 (ParkinsonLab/Chicken_microbiome), a genome-scale metabolic model of an organism or community that the file does not name. It holds 7 reactions and 5 genes.

1. acetyl-CoA:phosphate acetyltransferase (rxn00173_c0), EC 2.3.1.8
   Phosphate + Acetyl-CoA <-> CoA + Acetylphosphate  (cytosol)
   Genes: k141_94166_52717_51743

2. ATP:acetate phosphotransferase (rxn00225_c0), EC 2.7.2.1
   ATP + Acetate <-> ADP + Acetylphosphate  (cytosol)
   Genes: k141_94166_51716_50517

3. 5,10-methylenetetrahydrofolate:NADP+ oxidoreductase (rxn00907_c0), EC 1.5.1.5
   NADP + 5-10-Methylenetetrahydrofolate <-> NADPH + 5-10-Methenyltetrahydrofolate  (cytosol)
   Genes: k141_127105_12912_13754

4. 5,10-Methenyltetrahydrofolate 5-hydrolase(decyclizing) (rxn01211_c0), EC 3.5.4.9
   H2O + 5-10-Methenyltetrahydrofolate <-> H+ + 10-Formyltetrahydrofolate  (cytosol)
   Genes: k141_127105_12912_13754

5. L-serine ammonia-lyase (rxn00165_c0), EC 4.3.1.19, 4.2.1.16
   L-Serine -> NH3 + Pyruvate  (cytosol)
   Genes: k141_104357_563_1540

6. 5,10-Methylenetetrahydrofolate:glycine hydroxymethyltransferase (rxn00692_c0), EC 2.1.2.1
   H2O + Glycine + 5-10-Methylenetetrahydrofolate <-> L-Serine + Tetrahydrofolate  (cytosol)
   Genes: k141_94166_24841_23603

7. 5,10-methylenetetrahydromethanopterin:glycine hydroxymethyltransferase (rxn15964_c0), EC 2.1.2.1
   L-Serine + H4MPT -> H2O + Glycine + 5,10-Methylenetetrahydromethanopterin  (cytosol)
   Genes: k141_94166_24841_23603 Closed in the default model.